Reactions with no subsystem in Komagataella phaffii GS115 (part 8 of 115)
Subsystem of modelPP_Hemoglobin (edkerk/pcSecYeastSpecies), a genome-scale metabolic model of Komagataella phaffii GS115. It holds 18080 reactions and 849 genes.

1388. PAS_chr1-1_0117_Post_translation_PSTA_sec_SEC61SEC63C_complex
   PAS_chr1-1_0117_translocate_2 => PAS_chr1-1_0117_translocate_3  (cytoplasm)

1389. r_PAS_chr1-1_0124_peptide_translation
   374 H2O + 187 ATP + 187 GTP + 5 L-Tyrosyl-tRNA(Tyr) + 4 L-Alanyl-tRNA(Ala) + 6 L-Arginyl-tRNA(Arg) + 7 L-Asparaginyl-tRNA(Asn) + 3 L-Cysteinyl-tRNA(Cys) + 5 L-Glutaminyl-tRNA(Gln) + 3 Glycyl-tRNA(Gly) + 4 L-Histidyl-tRNA(His) + 4 L-Isoleucyl-tRNA(Ile) + 8 L-Leucyl-tRNA(Leu) + 6 L-Lysine-tRNA (Lys) + 3 L-Methionyl-tRNA (Met) + 2 L-Phenylalanyl-tRNA(Phe) + 4 L-Prolyl-tRNA(Pro) + 8 L-Seryl-tRNA(Ser) + L-Threonyl-tRNA(Thr) + L-Tryptophanyl-tRNA(Trp) + 5 L-Valyl-tRNA(Val) + 8 L-Aspartyl-tRNA(Asp) + 6 L-Glutamyl-tRNA(Glu) => 374 H+ + 374 Phosphate + 187 ADP + 187 GDP + 5 tRNA(Tyr) + 4 tRNA(Ala) + 6 tRNA(Arg) + 7 tRNA(Asn) + 3 tRNA(Cys) + 5 tRNA(Gln) + 3 tRNA(Gly) + 4 tRNA(His) + 4 tRNA(Ile) + 8 tRNA(Leu) + 6 tRNA(Lys) + 3 tRNA(Met) + 2 tRNA(Phe) + 4 tRNA(Pro) + 8 tRNA(Ser) + tRNA(Thr) + tRNA(Trp) + 5 tRNA(Val) + 8 tRNA(Asp) + 6 tRNA (Glu) + PAS_chr1-1_0124_peptide  (cytoplasm)

1390. r_PAS_chr1-1_0127_peptide_translation
   1558 H2O + 779 ATP + 779 GTP + 18 L-Tyrosyl-tRNA(Tyr) + 29 L-Alanyl-tRNA(Ala) + 8 L-Arginyl-tRNA(Arg) + 11 L-Asparaginyl-tRNA(Asn) + 2 L-Cysteinyl-tRNA(Cys) + 6 L-Glutaminyl-tRNA(Gln) + 33 Glycyl-tRNA(Gly) + 12 L-Histidyl-tRNA(His) + 23 L-Isoleucyl-tRNA(Ile) + 43 L-Leucyl-tRNA(Leu) + 23 L-Lysine-tRNA (Lys) + 7 L-Methionyl-tRNA (Met) + 14 L-Phenylalanyl-tRNA(Phe) + 13 L-Prolyl-tRNA(Pro) + 34 L-Seryl-tRNA(Ser) + 21 L-Threonyl-tRNA(Thr) + 4 L-Tryptophanyl-tRNA(Trp) + 37 L-Valyl-tRNA(Val) + 25 L-Aspartyl-tRNA(Asp) + 26 L-Glutamyl-tRNA(Glu) => 1558 H+ + 1558 Phosphate + 779 ADP + 779 GDP + 18 tRNA(Tyr) + 29 tRNA(Ala) + 8 tRNA(Arg) + 11 tRNA(Asn) + 2 tRNA(Cys) + 6 tRNA(Gln) + 33 tRNA(Gly) + 12 tRNA(His) + 23 tRNA(Ile) + 43 tRNA(Leu) + 23 tRNA(Lys) + 7 tRNA(Met) + 14 tRNA(Phe) + 13 tRNA(Pro) + 34 tRNA(Ser) + 21 tRNA(Thr) + 4 tRNA(Trp) + 37 tRNA(Val) + 25 tRNA(Asp) + 26 tRNA (Glu) + PAS_chr1-1_0127_peptide  (cytoplasm)

1391. PAS_chr1-1_0127 signal peptide recognition
   PAS_chr1-1_0127_peptide => PAS_chr1-1_0127_translocate_1  (cytoplasm)

1392. PAS_chr1-1_0127 signal peptide recognition
   PAS_chr1-1_0127_translocate_1 => PAS_chr1-1_0127_translocate_2  (cytoplasm)

1393. Biding of PAS_chr1-1_0127-SRPC-SRC to the translocator SEC61C SRCPC and SRC dissociation
   2 H2O + 2 GTP + PAS_chr1-1_0127_translocate_2 => H+ + 2 Phosphate + 2 GDP + PAS_chr1-1_0127_translocate_3  (cytoplasm)

1394. Biding of PAS_chr1-1_0127-SRPC-SRC to the translocator SEC61C alternative SRCPC and SRC dissociation
   2 H2O + 2 GTP + PAS_chr1-1_0127_translocate_2 => H+ + 2 Phosphate + 2 GDP + PAS_chr1-1_0127_translocate_3  (cytoplasm)

1395. r_PAS_chr1-1_0129_peptide_translation
   1610 H2O + 805 ATP + 805 GTP + 15 L-Tyrosyl-tRNA(Tyr) + 16 L-Alanyl-tRNA(Ala) + 15 L-Arginyl-tRNA(Arg) + 26 L-Asparaginyl-tRNA(Asn) + 8 L-Cysteinyl-tRNA(Cys) + 15 L-Glutaminyl-tRNA(Gln) + 19 Glycyl-tRNA(Gly) + 20 L-Histidyl-tRNA(His) + 27 L-Isoleucyl-tRNA(Ile) + 36 L-Leucyl-tRNA(Leu) + 26 L-Lysine-tRNA (Lys) + 6 L-Methionyl-tRNA (Met) + 20 L-Phenylalanyl-tRNA(Phe) + 23 L-Prolyl-tRNA(Pro) + 27 L-Seryl-tRNA(Ser) + 19 L-Threonyl-tRNA(Thr) + 10 L-Tryptophanyl-tRNA(Trp) + 23 L-Valyl-tRNA(Val) + 28 L-Aspartyl-tRNA(Asp) + 23 L-Glutamyl-tRNA(Glu) => 1610 H+ + 1610 Phosphate + 805 ADP + 805 GDP + 15 tRNA(Tyr) + 16 tRNA(Ala) + 15 tRNA(Arg) + 26 tRNA(Asn) + 8 tRNA(Cys) + 15 tRNA(Gln) + 19 tRNA(Gly) + 20 tRNA(His) + 27 tRNA(Ile) + 36 tRNA(Leu) + 26 tRNA(Lys) + 6 tRNA(Met) + 20 tRNA(Phe) + 23 tRNA(Pro) + 27 tRNA(Ser) + 19 tRNA(Thr) + 10 tRNA(Trp) + 23 tRNA(Val) + 28 tRNA(Asp) + 23 tRNA (Glu) + PAS_chr1-1_0129_peptide  (cytoplasm)

1396. r_PAS_chr1-1_0132_peptide_translation
   1234 H2O + 617 ATP + 617 GTP + 8 L-Tyrosyl-tRNA(Tyr) + 30 L-Alanyl-tRNA(Ala) + 14 L-Arginyl-tRNA(Arg) + 9 L-Asparaginyl-tRNA(Asn) + 2 L-Cysteinyl-tRNA(Cys) + 10 L-Glutaminyl-tRNA(Gln) + 29 Glycyl-tRNA(Gly) + 13 L-Histidyl-tRNA(His) + 18 L-Isoleucyl-tRNA(Ile) + 30 L-Leucyl-tRNA(Leu) + 8 L-Lysine-tRNA (Lys) + 9 L-Methionyl-tRNA (Met) + 11 L-Phenylalanyl-tRNA(Phe) + 18 L-Prolyl-tRNA(Pro) + 23 L-Seryl-tRNA(Ser) + 15 L-Threonyl-tRNA(Thr) + 27 L-Valyl-tRNA(Val) + 17 L-Aspartyl-tRNA(Asp) + 17 L-Glutamyl-tRNA(Glu) => 1234 H+ + 1234 Phosphate + 617 ADP + 617 GDP + 8 tRNA(Tyr) + 30 tRNA(Ala) + 14 tRNA(Arg) + 9 tRNA(Asn) + 2 tRNA(Cys) + 10 tRNA(Gln) + 29 tRNA(Gly) + 13 tRNA(His) + 18 tRNA(Ile) + 30 tRNA(Leu) + 8 tRNA(Lys) + 9 tRNA(Met) + 11 tRNA(Phe) + 18 tRNA(Pro) + 23 tRNA(Ser) + 15 tRNA(Thr) + 27 tRNA(Val) + 17 tRNA(Asp) + 17 tRNA (Glu) + PAS_chr1-1_0132_peptide  (cytoplasm)

1397. PAS_chr1-1_0132 folding into c
   PAS_chr1-1_0132_peptide => PAS_chr1-1_0132_folding  (cytoplasm)

1398. PUNP1m_no_1_fwd_complex_formation
   PAS_chr1-1_0132_folding => PUNP1m_no_1_fwd_complex  (cytoplasm)

1399. PUNP1m_no_1_rvs_complex_formation
   PAS_chr1-1_0132_folding => PUNP1m_no_1_rvs_complex  (cytoplasm)

1400. PUNP3m_no_1_fwd_complex_formation
   PAS_chr1-1_0132_folding => PUNP3m_no_1_fwd_complex  (cytoplasm)

1401. PUNP3m_no_1_rvs_complex_formation
   PAS_chr1-1_0132_folding => PUNP3m_no_1_rvs_complex  (cytoplasm)

1402. PUNP7_no_1_fwd_complex_formation
   PAS_chr1-1_0132_folding => PUNP7_no_1_fwd_complex  (cytoplasm)

1403. PUNP7_no_1_rvs_complex_formation
   PAS_chr1-1_0132_folding => PUNP7_no_1_rvs_complex  (cytoplasm)

1404. TMDPP_no_1_fwd_complex_formation
   PAS_chr1-1_0132_folding => TMDPP_no_1_fwd_complex  (cytoplasm)

1405. TMDPP_no_1_rvs_complex_formation
   PAS_chr1-1_0132_folding => TMDPP_no_1_rvs_complex  (cytoplasm)

1406. NP1_no_1_fwd_complex_formation
   PAS_chr1-1_0132_folding => NP1_no_1_fwd_complex  (cytoplasm)

1407. NP1_no_1_rvs_complex_formation
   PAS_chr1-1_0132_folding => NP1_no_1_rvs_complex  (cytoplasm)

1408. DURIPP_no_1_fwd_complex_formation
   PAS_chr1-1_0132_folding => DURIPP_no_1_fwd_complex  (cytoplasm)

1409. DURIPP_no_1_rvs_complex_formation
   PAS_chr1-1_0132_folding => DURIPP_no_1_rvs_complex  (cytoplasm)

1410. PUNP1_no_1_fwd_complex_formation
   PAS_chr1-1_0132_folding => PUNP1_no_1_fwd_complex  (cytoplasm)

1411. PUNP1_no_1_rvs_complex_formation
   PAS_chr1-1_0132_folding => PUNP1_no_1_rvs_complex  (cytoplasm)

1412. PUNP2_no_1_fwd_complex_formation
   PAS_chr1-1_0132_folding => PUNP2_no_1_fwd_complex  (cytoplasm)

1413. PUNP2_no_1_rvs_complex_formation
   PAS_chr1-1_0132_folding => PUNP2_no_1_rvs_complex  (cytoplasm)

1414. PUNP3_no_1_fwd_complex_formation
   PAS_chr1-1_0132_folding => PUNP3_no_1_fwd_complex  (cytoplasm)

1415. PUNP3_no_1_rvs_complex_formation
   PAS_chr1-1_0132_folding => PUNP3_no_1_rvs_complex  (cytoplasm)

1416. PUNP4_no_1_fwd_complex_formation
   PAS_chr1-1_0132_folding => PUNP4_no_1_fwd_complex  (cytoplasm)

1417. PUNP4_no_1_rvs_complex_formation
   PAS_chr1-1_0132_folding => PUNP4_no_1_rvs_complex  (cytoplasm)

1418. PUNP5_no_1_fwd_complex_formation
   PAS_chr1-1_0132_folding => PUNP5_no_1_fwd_complex  (cytoplasm)

1419. PUNP5_no_1_rvs_complex_formation
   PAS_chr1-1_0132_folding => PUNP5_no_1_rvs_complex  (cytoplasm)

1420. PUNP6_no_1_fwd_complex_formation
   PAS_chr1-1_0132_folding => PUNP6_no_1_fwd_complex  (cytoplasm)

1421. PUNP6_no_1_rvs_complex_formation
   PAS_chr1-1_0132_folding => PUNP6_no_1_rvs_complex  (cytoplasm)

1422. PAS_chr1-1_0132 Misfolding
   PAS_chr1-1_0132_folding => PAS_chr1-1_0132_misfolding  (cytoplasm)

1423. PAS_chr1-1_0132 Misfolding
   PAS_chr1-1_0132_misfolding => PAS_chr1-1_0132_subunit  (cytoplasm)

1424. r_PAS_chr1-1_0132_subunit_degradation
   399 H2O + 399 ATP + PAS_chr1-1_0132_subunit => 399 H+ + 399 Phosphate + 10 L-Glutamine + 17 L-Glutamate + 399 ADP + 9 L-Methionine + 23 L-Serine + 30 L-Alanine + 17 L-Aspartate + 29 Glycine + 9 L-Asparagine + 14 L-Arginine + 11 L-Phenylalanine + 8 L-Lysine + 8 L-Tyrosine + 15 L-Threonine + 2 L-Cysteine + 30 L-Leucine + 13 L-Histidine + 27 L-Valine + 18 L-Proline + 18 L-Isoleucine  (cytoplasm)

1425. r_PAS_chr1-1_0155_peptide_translation
   886 H2O + 443 ATP + 443 GTP + 5 L-Tyrosyl-tRNA(Tyr) + 16 L-Alanyl-tRNA(Ala) + 7 L-Arginyl-tRNA(Arg) + 6 L-Asparaginyl-tRNA(Asn) + L-Cysteinyl-tRNA(Cys) + 11 L-Glutaminyl-tRNA(Gln) + 14 Glycyl-tRNA(Gly) + 2 L-Histidyl-tRNA(His) + 8 L-Isoleucyl-tRNA(Ile) + 19 L-Leucyl-tRNA(Leu) + 32 L-Lysine-tRNA (Lys) + 2 L-Methionyl-tRNA (Met) + 5 L-Phenylalanyl-tRNA(Phe) + 13 L-Prolyl-tRNA(Pro) + 21 L-Seryl-tRNA(Ser) + 9 L-Threonyl-tRNA(Thr) + L-Tryptophanyl-tRNA(Trp) + 19 L-Valyl-tRNA(Val) + 11 L-Aspartyl-tRNA(Asp) + 19 L-Glutamyl-tRNA(Glu) => 886 H+ + 886 Phosphate + 443 ADP + 443 GDP + 5 tRNA(Tyr) + 16 tRNA(Ala) + 7 tRNA(Arg) + 6 tRNA(Asn) + tRNA(Cys) + 11 tRNA(Gln) + 14 tRNA(Gly) + 2 tRNA(His) + 8 tRNA(Ile) + 19 tRNA(Leu) + 32 tRNA(Lys) + 2 tRNA(Met) + 5 tRNA(Phe) + 13 tRNA(Pro) + 21 tRNA(Ser) + 9 tRNA(Thr) + tRNA(Trp) + 19 tRNA(Val) + 11 tRNA(Asp) + 19 tRNA (Glu) + PAS_chr1-1_0155_peptide  (cytoplasm)

1426. r_PAS_chr1-1_0158_peptide_translation
   1058 H2O + 529 ATP + 529 GTP + 8 L-Tyrosyl-tRNA(Tyr) + 31 L-Alanyl-tRNA(Ala) + 6 L-Arginyl-tRNA(Arg) + 16 L-Asparaginyl-tRNA(Asn) + 4 L-Cysteinyl-tRNA(Cys) + 7 L-Glutaminyl-tRNA(Gln) + 27 Glycyl-tRNA(Gly) + 7 L-Histidyl-tRNA(His) + 10 L-Isoleucyl-tRNA(Ile) + 24 L-Leucyl-tRNA(Leu) + 7 L-Lysine-tRNA (Lys) + 9 L-Methionyl-tRNA (Met) + 22 L-Phenylalanyl-tRNA(Phe) + 8 L-Prolyl-tRNA(Pro) + 16 L-Seryl-tRNA(Ser) + 18 L-Threonyl-tRNA(Thr) + 6 L-Tryptophanyl-tRNA(Trp) + 22 L-Valyl-tRNA(Val) + 6 L-Aspartyl-tRNA(Asp) + 10 L-Glutamyl-tRNA(Glu) => 1058 H+ + 1058 Phosphate + 529 ADP + 529 GDP + 8 tRNA(Tyr) + 31 tRNA(Ala) + 6 tRNA(Arg) + 16 tRNA(Asn) + 4 tRNA(Cys) + 7 tRNA(Gln) + 27 tRNA(Gly) + 7 tRNA(His) + 10 tRNA(Ile) + 24 tRNA(Leu) + 7 tRNA(Lys) + 9 tRNA(Met) + 22 tRNA(Phe) + 8 tRNA(Pro) + 16 tRNA(Ser) + 18 tRNA(Thr) + 6 tRNA(Trp) + 22 tRNA(Val) + 6 tRNA(Asp) + 10 tRNA (Glu) + PAS_chr1-1_0158_peptide  (cytoplasm)

1427. PAS_chr1-1_0158_Post_translation_PSTA_sec_RAC_complex
   PAS_chr1-1_0158_peptide => PAS_chr1-1_0158_translocate_1  (cytoplasm)

1428. PAS_chr1-1_0158_Post_translation_PSTA_sec_Ssa1_Ydj1_Snl1_complex
   H2O + ATP + PAS_chr1-1_0158_translocate_1 => H+ + Phosphate + ADP + PAS_chr1-1_0158_translocate_2  (cytoplasm)

1429. PAS_chr1-1_0158_Post_translation_PSTA_sec_SEC61SEC63C_complex
   PAS_chr1-1_0158_translocate_2 => PAS_chr1-1_0158_translocate_3  (cytoplasm)

1430. r_PAS_chr1-1_0163_peptide_translation
   1238 H2O + 619 ATP + 619 GTP + 12 L-Tyrosyl-tRNA(Tyr) + 14 L-Alanyl-tRNA(Ala) + 19 L-Arginyl-tRNA(Arg) + 24 L-Asparaginyl-tRNA(Asn) + 14 L-Cysteinyl-tRNA(Cys) + 10 L-Glutaminyl-tRNA(Gln) + 18 Glycyl-tRNA(Gly) + 9 L-Histidyl-tRNA(His) + 24 L-Isoleucyl-tRNA(Ile) + 33 L-Leucyl-tRNA(Leu) + 13 L-Lysine-tRNA (Lys) + 7 L-Methionyl-tRNA (Met) + 9 L-Phenylalanyl-tRNA(Phe) + 10 L-Prolyl-tRNA(Pro) + 33 L-Seryl-tRNA(Ser) + 15 L-Threonyl-tRNA(Thr) + L-Tryptophanyl-tRNA(Trp) + 15 L-Valyl-tRNA(Val) + 16 L-Aspartyl-tRNA(Asp) + 13 L-Glutamyl-tRNA(Glu) => 1238 H+ + 1238 Phosphate + 619 ADP + 619 GDP + 12 tRNA(Tyr) + 14 tRNA(Ala) + 19 tRNA(Arg) + 24 tRNA(Asn) + 14 tRNA(Cys) + 10 tRNA(Gln) + 18 tRNA(Gly) + 9 tRNA(His) + 24 tRNA(Ile) + 33 tRNA(Leu) + 13 tRNA(Lys) + 7 tRNA(Met) + 9 tRNA(Phe) + 10 tRNA(Pro) + 33 tRNA(Ser) + 15 tRNA(Thr) + tRNA(Trp) + 15 tRNA(Val) + 16 tRNA(Asp) + 13 tRNA (Glu) + PAS_chr1-1_0163_peptide  (cytoplasm)

1431. PAS_chr1-1_0163 folding into c
   PAS_chr1-1_0163_peptide => PAS_chr1-1_0163_folding  (cytoplasm)

1432. DCTPD_no_1_fwd_complex_formation
   PAS_chr1-1_0163_folding => DCTPD_no_1_fwd_complex  (cytoplasm)

1433. DCMPDA_no_1_fwd_complex_formation
   PAS_chr1-1_0163_folding => DCMPDA_no_1_fwd_complex  (cytoplasm)

1434. DCMPDA_no_1_rvs_complex_formation
   PAS_chr1-1_0163_folding => DCMPDA_no_1_rvs_complex  (cytoplasm)

1435. PAS_chr1-1_0163 Misfolding
   PAS_chr1-1_0163_folding => PAS_chr1-1_0163_misfolding  (cytoplasm)

1436. PAS_chr1-1_0163 Misfolding
   PAS_chr1-1_0163_misfolding => PAS_chr1-1_0163_subunit  (cytoplasm)

1437. r_PAS_chr1-1_0163_subunit_degradation
   400 H2O + 400 ATP + PAS_chr1-1_0163_subunit => 400 H+ + 400 Phosphate + 10 L-Glutamine + 13 L-Glutamate + 400 ADP + 7 L-Methionine + 33 L-Serine + 14 L-Alanine + 16 L-Aspartate + 18 Glycine + 24 L-Asparagine + 19 L-Arginine + L-Tryptophan + 9 L-Phenylalanine + 13 L-Lysine + 12 L-Tyrosine + 15 L-Threonine + 14 L-Cysteine + 33 L-Leucine + 9 L-Histidine + 15 L-Valine + 10 L-Proline + 24 L-Isoleucine  (cytoplasm)

1438. r_PAS_chr1-1_0164_peptide_translation
   942 H2O + 471 ATP + 471 GTP + 5 L-Tyrosyl-tRNA(Tyr) + 12 L-Alanyl-tRNA(Ala) + 4 L-Arginyl-tRNA(Arg) + 10 L-Asparaginyl-tRNA(Asn) + L-Cysteinyl-tRNA(Cys) + 8 L-Glutaminyl-tRNA(Gln) + 16 Glycyl-tRNA(Gly) + 6 L-Histidyl-tRNA(His) + 15 L-Isoleucyl-tRNA(Ile) + 23 L-Leucyl-tRNA(Leu) + 20 L-Lysine-tRNA (Lys) + 5 L-Methionyl-tRNA (Met) + 13 L-Phenylalanyl-tRNA(Phe) + 18 L-Prolyl-tRNA(Pro) + 14 L-Seryl-tRNA(Ser) + 12 L-Threonyl-tRNA(Thr) + L-Tryptophanyl-tRNA(Trp) + 23 L-Valyl-tRNA(Val) + 15 L-Aspartyl-tRNA(Asp) + 14 L-Glutamyl-tRNA(Glu) => 942 H+ + 942 Phosphate + 471 ADP + 471 GDP + 5 tRNA(Tyr) + 12 tRNA(Ala) + 4 tRNA(Arg) + 10 tRNA(Asn) + tRNA(Cys) + 8 tRNA(Gln) + 16 tRNA(Gly) + 6 tRNA(His) + 15 tRNA(Ile) + 23 tRNA(Leu) + 20 tRNA(Lys) + 5 tRNA(Met) + 13 tRNA(Phe) + 18 tRNA(Pro) + 14 tRNA(Ser) + 12 tRNA(Thr) + tRNA(Trp) + 23 tRNA(Val) + 15 tRNA(Asp) + 14 tRNA (Glu) + PAS_chr1-1_0164_peptide  (cytoplasm)

1439. PAS_chr1-1_0164 folding into c
   PAS_chr1-1_0164_peptide => PAS_chr1-1_0164_folding  (cytoplasm)

1440. FUMAC_no_1_fwd_complex_formation
   PAS_chr1-1_0164_folding => FUMAC_no_1_fwd_complex  (cytoplasm)

1441. PAS_chr1-1_0164 Misfolding
   PAS_chr1-1_0164_folding => PAS_chr1-1_0164_misfolding  (cytoplasm)

1442. PAS_chr1-1_0164 Misfolding
   PAS_chr1-1_0164_misfolding => PAS_chr1-1_0164_subunit  (cytoplasm)

1443. r_PAS_chr1-1_0164_subunit_degradation
   304 H2O + 304 ATP + PAS_chr1-1_0164_subunit => 304 H+ + 304 Phosphate + 8 L-Glutamine + 14 L-Glutamate + 304 ADP + 5 L-Methionine + 14 L-Serine + 12 L-Alanine + 15 L-Aspartate + 16 Glycine + 10 L-Asparagine + 4 L-Arginine + L-Tryptophan + 13 L-Phenylalanine + 20 L-Lysine + 5 L-Tyrosine + 12 L-Threonine + L-Cysteine + 23 L-Leucine + 6 L-Histidine + 23 L-Valine + 18 L-Proline + 15 L-Isoleucine  (cytoplasm)

1444. r_PAS_chr1-1_0169_peptide_translation
   922 H2O + 461 ATP + 461 GTP + 7 L-Tyrosyl-tRNA(Tyr) + 19 L-Alanyl-tRNA(Ala) + 15 L-Arginyl-tRNA(Arg) + 13 L-Asparaginyl-tRNA(Asn) + 2 L-Cysteinyl-tRNA(Cys) + 11 L-Glutaminyl-tRNA(Gln) + 15 Glycyl-tRNA(Gly) + 11 L-Histidyl-tRNA(His) + 11 L-Isoleucyl-tRNA(Ile) + 24 L-Leucyl-tRNA(Leu) + 11 L-Lysine-tRNA (Lys) + 8 L-Methionyl-tRNA (Met) + 4 L-Phenylalanyl-tRNA(Phe) + 7 L-Prolyl-tRNA(Pro) + 8 L-Seryl-tRNA(Ser) + 15 L-Threonyl-tRNA(Thr) + 4 L-Tryptophanyl-tRNA(Trp) + 17 L-Valyl-tRNA(Val) + 9 L-Aspartyl-tRNA(Asp) + 19 L-Glutamyl-tRNA(Glu) => 922 H+ + 922 Phosphate + 461 ADP + 461 GDP + 7 tRNA(Tyr) + 19 tRNA(Ala) + 15 tRNA(Arg) + 13 tRNA(Asn) + 2 tRNA(Cys) + 11 tRNA(Gln) + 15 tRNA(Gly) + 11 tRNA(His) + 11 tRNA(Ile) + 24 tRNA(Leu) + 11 tRNA(Lys) + 8 tRNA(Met) + 4 tRNA(Phe) + 7 tRNA(Pro) + 8 tRNA(Ser) + 15 tRNA(Thr) + 4 tRNA(Trp) + 17 tRNA(Val) + 9 tRNA(Asp) + 19 tRNA (Glu) + PAS_chr1-1_0169_peptide  (cytoplasm)

1445. r_PAS_chr1-1_0172_peptide_translation
   466 H2O + 233 ATP + 233 GTP + 6 L-Tyrosyl-tRNA(Tyr) + 7 L-Alanyl-tRNA(Ala) + 9 L-Arginyl-tRNA(Arg) + 5 L-Asparaginyl-tRNA(Asn) + 4 L-Cysteinyl-tRNA(Cys) + 6 L-Glutaminyl-tRNA(Gln) + 4 Glycyl-tRNA(Gly) + 4 L-Histidyl-tRNA(His) + 5 L-Isoleucyl-tRNA(Ile) + 12 L-Leucyl-tRNA(Leu) + 11 L-Lysine-tRNA (Lys) + 4 L-Methionyl-tRNA (Met) + L-Phenylalanyl-tRNA(Phe) + 4 L-Prolyl-tRNA(Pro) + 6 L-Seryl-tRNA(Ser) + 3 L-Threonyl-tRNA(Thr) + 2 L-Tryptophanyl-tRNA(Trp) + 4 L-Valyl-tRNA(Val) + 7 L-Aspartyl-tRNA(Asp) + 12 L-Glutamyl-tRNA(Glu) => 466 H+ + 466 Phosphate + 233 ADP + 233 GDP + 6 tRNA(Tyr) + 7 tRNA(Ala) + 9 tRNA(Arg) + 5 tRNA(Asn) + 4 tRNA(Cys) + 6 tRNA(Gln) + 4 tRNA(Gly) + 4 tRNA(His) + 5 tRNA(Ile) + 12 tRNA(Leu) + 11 tRNA(Lys) + 4 tRNA(Met) + tRNA(Phe) + 4 tRNA(Pro) + 6 tRNA(Ser) + 3 tRNA(Thr) + 2 tRNA(Trp) + 4 tRNA(Val) + 7 tRNA(Asp) + 12 tRNA (Glu) + PAS_chr1-1_0172_peptide  (cytoplasm)

1446. PAS_chr1-1_0172_Post_translation_PSTA_sec_RAC_complex
   PAS_chr1-1_0172_peptide => PAS_chr1-1_0172_translocate_1  (cytoplasm)

1447. PAS_chr1-1_0172_Post_translation_PSTA_sec_Ssa1_Ydj1_Snl1_complex
   H2O + ATP + PAS_chr1-1_0172_translocate_1 => H+ + Phosphate + ADP + PAS_chr1-1_0172_translocate_2  (cytoplasm)

1448. PAS_chr1-1_0172_Post_translation_PSTA_sec_SEC61SEC63C_complex
   PAS_chr1-1_0172_translocate_2 => PAS_chr1-1_0172_translocate_3  (cytoplasm)

1449. r_PAS_chr1-1_0184_peptide_translation
   2638 H2O + 1319 ATP + 1319 GTP + 30 L-Tyrosyl-tRNA(Tyr) + 44 L-Alanyl-tRNA(Ala) + 35 L-Arginyl-tRNA(Arg) + 23 L-Asparaginyl-tRNA(Asn) + 5 L-Cysteinyl-tRNA(Cys) + 21 L-Glutaminyl-tRNA(Gln) + 30 Glycyl-tRNA(Gly) + 20 L-Histidyl-tRNA(His) + 40 L-Isoleucyl-tRNA(Ile) + 53 L-Leucyl-tRNA(Leu) + 42 L-Lysine-tRNA (Lys) + 14 L-Methionyl-tRNA (Met) + 41 L-Phenylalanyl-tRNA(Phe) + 35 L-Prolyl-tRNA(Pro) + 55 L-Seryl-tRNA(Ser) + 32 L-Threonyl-tRNA(Thr) + 6 L-Tryptophanyl-tRNA(Trp) + 36 L-Valyl-tRNA(Val) + 55 L-Aspartyl-tRNA(Asp) + 42 L-Glutamyl-tRNA(Glu) => 2638 H+ + 2638 Phosphate + 1319 ADP + 1319 GDP + 30 tRNA(Tyr) + 44 tRNA(Ala) + 35 tRNA(Arg) + 23 tRNA(Asn) + 5 tRNA(Cys) + 21 tRNA(Gln) + 30 tRNA(Gly) + 20 tRNA(His) + 40 tRNA(Ile) + 53 tRNA(Leu) + 42 tRNA(Lys) + 14 tRNA(Met) + 41 tRNA(Phe) + 35 tRNA(Pro) + 55 tRNA(Ser) + 32 tRNA(Thr) + 6 tRNA(Trp) + 36 tRNA(Val) + 55 tRNA(Asp) + 42 tRNA (Glu) + PAS_chr1-1_0184_peptide  (cytoplasm)

1450. PAS_chr1-1_0184 folding into c
   PAS_chr1-1_0184_peptide => PAS_chr1-1_0184_folding  (cytoplasm)

1451. GLUCYS_no_1_fwd_complex_formation
   PAS_chr1-1_0184_folding => GLUCYS_no_1_fwd_complex  (cytoplasm)

1452. PAS_chr1-1_0184 Misfolding
   PAS_chr1-1_0184_folding => PAS_chr1-1_0184_misfolding  (cytoplasm)

1453. PAS_chr1-1_0184 Misfolding
   PAS_chr1-1_0184_misfolding => PAS_chr1-1_0184_subunit  (cytoplasm)

1454. r_PAS_chr1-1_0184_subunit_degradation
   855 H2O + 855 ATP + PAS_chr1-1_0184_subunit => 855 H+ + 855 Phosphate + 21 L-Glutamine + 42 L-Glutamate + 855 ADP + 14 L-Methionine + 55 L-Serine + 44 L-Alanine + 55 L-Aspartate + 30 Glycine + 23 L-Asparagine + 35 L-Arginine + 6 L-Tryptophan + 41 L-Phenylalanine + 42 L-Lysine + 30 L-Tyrosine + 32 L-Threonine + 5 L-Cysteine + 53 L-Leucine + 20 L-Histidine + 36 L-Valine + 35 L-Proline + 40 L-Isoleucine  (cytoplasm)

1455. r_PAS_chr1-1_0191_peptide_translation
   826 H2O + 413 ATP + 413 GTP + 3 L-Tyrosyl-tRNA(Tyr) + 17 L-Alanyl-tRNA(Ala) + 6 L-Arginyl-tRNA(Arg) + 13 L-Asparaginyl-tRNA(Asn) + 8 L-Glutaminyl-tRNA(Gln) + 13 Glycyl-tRNA(Gly) + L-Histidyl-tRNA(His) + 9 L-Isoleucyl-tRNA(Ile) + 27 L-Leucyl-tRNA(Leu) + 15 L-Lysine-tRNA (Lys) + 3 L-Methionyl-tRNA (Met) + 6 L-Phenylalanyl-tRNA(Phe) + 5 L-Prolyl-tRNA(Pro) + 22 L-Seryl-tRNA(Ser) + 18 L-Threonyl-tRNA(Thr) + 22 L-Valyl-tRNA(Val) + 12 L-Aspartyl-tRNA(Asp) + 6 L-Glutamyl-tRNA(Glu) => 826 H+ + 826 Phosphate + 413 ADP + 413 GDP + 3 tRNA(Tyr) + 17 tRNA(Ala) + 6 tRNA(Arg) + 13 tRNA(Asn) + 8 tRNA(Gln) + 13 tRNA(Gly) + tRNA(His) + 9 tRNA(Ile) + 27 tRNA(Leu) + 15 tRNA(Lys) + 3 tRNA(Met) + 6 tRNA(Phe) + 5 tRNA(Pro) + 22 tRNA(Ser) + 18 tRNA(Thr) + 22 tRNA(Val) + 12 tRNA(Asp) + 6 tRNA (Glu) + PAS_chr1-1_0191_peptide  (cytoplasm)

1456. r_PAS_chr1-1_0195_peptide_translation
   1170 H2O + 585 ATP + 585 GTP + 7 L-Tyrosyl-tRNA(Tyr) + 30 L-Alanyl-tRNA(Ala) + 19 L-Arginyl-tRNA(Arg) + 12 L-Asparaginyl-tRNA(Asn) + 22 L-Glutaminyl-tRNA(Gln) + 14 Glycyl-tRNA(Gly) + 2 L-Histidyl-tRNA(His) + 15 L-Isoleucyl-tRNA(Ile) + 22 L-Leucyl-tRNA(Leu) + 26 L-Lysine-tRNA (Lys) + 7 L-Methionyl-tRNA (Met) + 10 L-Phenylalanyl-tRNA(Phe) + 5 L-Prolyl-tRNA(Pro) + 15 L-Seryl-tRNA(Ser) + 17 L-Threonyl-tRNA(Thr) + 19 L-Valyl-tRNA(Val) + 18 L-Aspartyl-tRNA(Asp) + 32 L-Glutamyl-tRNA(Glu) => 1170 H+ + 1170 Phosphate + 585 ADP + 585 GDP + 7 tRNA(Tyr) + 30 tRNA(Ala) + 19 tRNA(Arg) + 12 tRNA(Asn) + 22 tRNA(Gln) + 14 tRNA(Gly) + 2 tRNA(His) + 15 tRNA(Ile) + 22 tRNA(Leu) + 26 tRNA(Lys) + 7 tRNA(Met) + 10 tRNA(Phe) + 5 tRNA(Pro) + 15 tRNA(Ser) + 17 tRNA(Thr) + 19 tRNA(Val) + 18 tRNA(Asp) + 32 tRNA (Glu) + PAS_chr1-1_0195_peptide  (cytoplasm)

1457. PAS_chr1-1_0195 folding into c
   PAS_chr1-1_0195_peptide => PAS_chr1-1_0195_folding  (cytoplasm)

1458. PAS_chr1-1_0195 Misfolding
   PAS_chr1-1_0195_folding => PAS_chr1-1_0195_misfolding  (cytoplasm)

1459. PAS_chr1-1_0195 Misfolding
   PAS_chr1-1_0195_misfolding => PAS_chr1-1_0195_subunit  (cytoplasm)

1460. r_PAS_chr1-1_0195_subunit_degradation
   378 H2O + 378 ATP + PAS_chr1-1_0195_subunit => 378 H+ + 378 Phosphate + 22 L-Glutamine + 32 L-Glutamate + 378 ADP + 7 L-Methionine + 15 L-Serine + 30 L-Alanine + 18 L-Aspartate + 14 Glycine + 12 L-Asparagine + 19 L-Arginine + 10 L-Phenylalanine + 26 L-Lysine + 7 L-Tyrosine + 17 L-Threonine + 22 L-Leucine + 2 L-Histidine + 19 L-Valine + 5 L-Proline + 15 L-Isoleucine  (cytoplasm)

1461. r_PAS_chr1-1_0200_peptide_translation
   1710 H2O + 855 ATP + 855 GTP + 18 L-Tyrosyl-tRNA(Tyr) + 23 L-Alanyl-tRNA(Ala) + 18 L-Arginyl-tRNA(Arg) + 25 L-Asparaginyl-tRNA(Asn) + 3 L-Cysteinyl-tRNA(Cys) + 17 L-Glutaminyl-tRNA(Gln) + 26 Glycyl-tRNA(Gly) + 7 L-Histidyl-tRNA(His) + 24 L-Isoleucyl-tRNA(Ile) + 50 L-Leucyl-tRNA(Leu) + 32 L-Lysine-tRNA (Lys) + 7 L-Methionyl-tRNA (Met) + 13 L-Phenylalanyl-tRNA(Phe) + 20 L-Prolyl-tRNA(Pro) + 37 L-Seryl-tRNA(Ser) + 18 L-Threonyl-tRNA(Thr) + 5 L-Tryptophanyl-tRNA(Trp) + 33 L-Valyl-tRNA(Val) + 25 L-Aspartyl-tRNA(Asp) + 26 L-Glutamyl-tRNA(Glu) => 1710 H+ + 1710 Phosphate + 855 ADP + 855 GDP + 18 tRNA(Tyr) + 23 tRNA(Ala) + 18 tRNA(Arg) + 25 tRNA(Asn) + 3 tRNA(Cys) + 17 tRNA(Gln) + 26 tRNA(Gly) + 7 tRNA(His) + 24 tRNA(Ile) + 50 tRNA(Leu) + 32 tRNA(Lys) + 7 tRNA(Met) + 13 tRNA(Phe) + 20 tRNA(Pro) + 37 tRNA(Ser) + 18 tRNA(Thr) + 5 tRNA(Trp) + 33 tRNA(Val) + 25 tRNA(Asp) + 26 tRNA (Glu) + PAS_chr1-1_0200_peptide  (cytoplasm)

1462. r_PAS_chr1-1_0202_peptide_translation
   1822 H2O + 911 ATP + 911 GTP + 21 L-Tyrosyl-tRNA(Tyr) + 26 L-Alanyl-tRNA(Ala) + 24 L-Arginyl-tRNA(Arg) + 24 L-Asparaginyl-tRNA(Asn) + 4 L-Cysteinyl-tRNA(Cys) + 18 L-Glutaminyl-tRNA(Gln) + 23 Glycyl-tRNA(Gly) + 17 L-Histidyl-tRNA(His) + 31 L-Isoleucyl-tRNA(Ile) + 45 L-Leucyl-tRNA(Leu) + 21 L-Lysine-tRNA (Lys) + 12 L-Methionyl-tRNA (Met) + 16 L-Phenylalanyl-tRNA(Phe) + 26 L-Prolyl-tRNA(Pro) + 35 L-Seryl-tRNA(Ser) + 22 L-Threonyl-tRNA(Thr) + 4 L-Tryptophanyl-tRNA(Trp) + 26 L-Valyl-tRNA(Val) + 31 L-Aspartyl-tRNA(Asp) + 29 L-Glutamyl-tRNA(Glu) => 1822 H+ + 1822 Phosphate + 911 ADP + 911 GDP + 21 tRNA(Tyr) + 26 tRNA(Ala) + 24 tRNA(Arg) + 24 tRNA(Asn) + 4 tRNA(Cys) + 18 tRNA(Gln) + 23 tRNA(Gly) + 17 tRNA(His) + 31 tRNA(Ile) + 45 tRNA(Leu) + 21 tRNA(Lys) + 12 tRNA(Met) + 16 tRNA(Phe) + 26 tRNA(Pro) + 35 tRNA(Ser) + 22 tRNA(Thr) + 4 tRNA(Trp) + 26 tRNA(Val) + 31 tRNA(Asp) + 29 tRNA (Glu) + PAS_chr1-1_0202_peptide  (cytoplasm)

1463. r_PAS_chr1-1_0203_peptide_translation
   2378 H2O + 1189 ATP + 1189 GTP + 20 L-Tyrosyl-tRNA(Tyr) + 50 L-Alanyl-tRNA(Ala) + 20 L-Arginyl-tRNA(Arg) + 16 L-Asparaginyl-tRNA(Asn) + 7 L-Cysteinyl-tRNA(Cys) + 14 L-Glutaminyl-tRNA(Gln) + 48 Glycyl-tRNA(Gly) + 8 L-Histidyl-tRNA(His) + 44 L-Isoleucyl-tRNA(Ile) + 60 L-Leucyl-tRNA(Leu) + 26 L-Lysine-tRNA (Lys) + 15 L-Methionyl-tRNA (Met) + 44 L-Phenylalanyl-tRNA(Phe) + 22 L-Prolyl-tRNA(Pro) + 52 L-Seryl-tRNA(Ser) + 38 L-Threonyl-tRNA(Thr) + 13 L-Tryptophanyl-tRNA(Trp) + 49 L-Valyl-tRNA(Val) + 23 L-Aspartyl-tRNA(Asp) + 25 L-Glutamyl-tRNA(Glu) => 2378 H+ + 2378 Phosphate + 1189 ADP + 1189 GDP + 20 tRNA(Tyr) + 50 tRNA(Ala) + 20 tRNA(Arg) + 16 tRNA(Asn) + 7 tRNA(Cys) + 14 tRNA(Gln) + 48 tRNA(Gly) + 8 tRNA(His) + 44 tRNA(Ile) + 60 tRNA(Leu) + 26 tRNA(Lys) + 15 tRNA(Met) + 44 tRNA(Phe) + 22 tRNA(Pro) + 52 tRNA(Ser) + 38 tRNA(Thr) + 13 tRNA(Trp) + 49 tRNA(Val) + 23 tRNA(Asp) + 25 tRNA (Glu) + PAS_chr1-1_0203_peptide  (cytoplasm)

1464. PAS_chr1-1_0203_Post_translation_PSTA_sec_RAC_complex
   PAS_chr1-1_0203_peptide => PAS_chr1-1_0203_translocate_1  (cytoplasm)

1465. PAS_chr1-1_0203_Post_translation_PSTA_sec_Ssa1_Ydj1_Snl1_complex
   H2O + ATP + PAS_chr1-1_0203_translocate_1 => H+ + Phosphate + ADP + PAS_chr1-1_0203_translocate_2  (cytoplasm)

1466. PAS_chr1-1_0203_Post_translation_PSTA_sec_SEC61SEC63C_complex
   PAS_chr1-1_0203_translocate_2 => PAS_chr1-1_0203_translocate_3  (cytoplasm)

1467. r_PAS_chr1-1_0212_peptide_translation
   1486 H2O + 743 ATP + 743 GTP + 13 L-Tyrosyl-tRNA(Tyr) + 16 L-Alanyl-tRNA(Ala) + 11 L-Arginyl-tRNA(Arg) + 15 L-Asparaginyl-tRNA(Asn) + 4 L-Cysteinyl-tRNA(Cys) + 12 L-Glutaminyl-tRNA(Gln) + 26 Glycyl-tRNA(Gly) + 12 L-Histidyl-tRNA(His) + 22 L-Isoleucyl-tRNA(Ile) + 47 L-Leucyl-tRNA(Leu) + 27 L-Lysine-tRNA (Lys) + 7 L-Methionyl-tRNA (Met) + 19 L-Phenylalanyl-tRNA(Phe) + 23 L-Prolyl-tRNA(Pro) + 41 L-Seryl-tRNA(Ser) + 20 L-Threonyl-tRNA(Thr) + L-Tryptophanyl-tRNA(Trp) + 23 L-Valyl-tRNA(Val) + 19 L-Aspartyl-tRNA(Asp) + 13 L-Glutamyl-tRNA(Glu) => 1486 H+ + 1486 Phosphate + 743 ADP + 743 GDP + 13 tRNA(Tyr) + 16 tRNA(Ala) + 11 tRNA(Arg) + 15 tRNA(Asn) + 4 tRNA(Cys) + 12 tRNA(Gln) + 26 tRNA(Gly) + 12 tRNA(His) + 22 tRNA(Ile) + 47 tRNA(Leu) + 27 tRNA(Lys) + 7 tRNA(Met) + 19 tRNA(Phe) + 23 tRNA(Pro) + 41 tRNA(Ser) + 20 tRNA(Thr) + tRNA(Trp) + 23 tRNA(Val) + 19 tRNA(Asp) + 13 tRNA (Glu) + PAS_chr1-1_0212_peptide  (cytoplasm)

1468. r_PAS_chr1-1_0215_peptide_translation
   3222 H2O + 1611 ATP + 1611 GTP + 27 L-Tyrosyl-tRNA(Tyr) + 39 L-Alanyl-tRNA(Ala) + 32 L-Arginyl-tRNA(Arg) + 42 L-Asparaginyl-tRNA(Asn) + 6 L-Cysteinyl-tRNA(Cys) + 27 L-Glutaminyl-tRNA(Gln) + 49 Glycyl-tRNA(Gly) + 23 L-Histidyl-tRNA(His) + 48 L-Isoleucyl-tRNA(Ile) + 93 L-Leucyl-tRNA(Leu) + 47 L-Lysine-tRNA (Lys) + 14 L-Methionyl-tRNA (Met) + 44 L-Phenylalanyl-tRNA(Phe) + 42 L-Prolyl-tRNA(Pro) + 62 L-Seryl-tRNA(Ser) + 27 L-Threonyl-tRNA(Thr) + 17 L-Tryptophanyl-tRNA(Trp) + 44 L-Valyl-tRNA(Val) + 63 L-Aspartyl-tRNA(Asp) + 59 L-Glutamyl-tRNA(Glu) => 3222 H+ + 3222 Phosphate + 1611 ADP + 1611 GDP + 27 tRNA(Tyr) + 39 tRNA(Ala) + 32 tRNA(Arg) + 42 tRNA(Asn) + 6 tRNA(Cys) + 27 tRNA(Gln) + 49 tRNA(Gly) + 23 tRNA(His) + 48 tRNA(Ile) + 93 tRNA(Leu) + 47 tRNA(Lys) + 14 tRNA(Met) + 44 tRNA(Phe) + 42 tRNA(Pro) + 62 tRNA(Ser) + 27 tRNA(Thr) + 17 tRNA(Trp) + 44 tRNA(Val) + 63 tRNA(Asp) + 59 tRNA (Glu) + PAS_chr1-1_0215_peptide  (cytoplasm)

1469. PAS_chr1-1_0215_Post_translation_PSTA_sec_RAC_complex
   PAS_chr1-1_0215_peptide => PAS_chr1-1_0215_translocate_1  (cytoplasm)

1470. PAS_chr1-1_0215_Post_translation_PSTA_sec_Ssa1_Ydj1_Snl1_complex
   H2O + ATP + PAS_chr1-1_0215_translocate_1 => H+ + Phosphate + ADP + PAS_chr1-1_0215_translocate_2  (cytoplasm)

1471. PAS_chr1-1_0215_Post_translation_PSTA_sec_SEC61SEC63C_complex
   PAS_chr1-1_0215_translocate_2 => PAS_chr1-1_0215_translocate_3  (cytoplasm)

1472. r_PAS_chr1-1_0220_peptide_translation
   6558 H2O + 3279 ATP + 3279 GTP + 62 L-Tyrosyl-tRNA(Tyr) + 111 L-Alanyl-tRNA(Ala) + 78 L-Arginyl-tRNA(Arg) + 76 L-Asparaginyl-tRNA(Asn) + 15 L-Cysteinyl-tRNA(Cys) + 51 L-Glutaminyl-tRNA(Gln) + 92 Glycyl-tRNA(Gly) + 16 L-Histidyl-tRNA(His) + 133 L-Isoleucyl-tRNA(Ile) + 182 L-Leucyl-tRNA(Leu) + 85 L-Lysine-tRNA (Lys) + 31 L-Methionyl-tRNA (Met) + 90 L-Phenylalanyl-tRNA(Phe) + 58 L-Prolyl-tRNA(Pro) + 155 L-Seryl-tRNA(Ser) + 85 L-Threonyl-tRNA(Thr) + 25 L-Tryptophanyl-tRNA(Trp) + 110 L-Valyl-tRNA(Val) + 94 L-Aspartyl-tRNA(Asp) + 90 L-Glutamyl-tRNA(Glu) => 6558 H+ + 6558 Phosphate + 3279 ADP + 3279 GDP + 62 tRNA(Tyr) + 111 tRNA(Ala) + 78 tRNA(Arg) + 76 tRNA(Asn) + 15 tRNA(Cys) + 51 tRNA(Gln) + 92 tRNA(Gly) + 16 tRNA(His) + 133 tRNA(Ile) + 182 tRNA(Leu) + 85 tRNA(Lys) + 31 tRNA(Met) + 90 tRNA(Phe) + 58 tRNA(Pro) + 155 tRNA(Ser) + 85 tRNA(Thr) + 25 tRNA(Trp) + 110 tRNA(Val) + 94 tRNA(Asp) + 90 tRNA (Glu) + PAS_chr1-1_0220_peptide  (cytoplasm)

1473. PAS_chr1-1_0220_Post_translation_PSTA_sec_RAC_complex
   PAS_chr1-1_0220_peptide => PAS_chr1-1_0220_translocate_1  (cytoplasm)

1474. PAS_chr1-1_0220_Post_translation_PSTA_sec_Ssa1_Ydj1_Snl1_complex
   H2O + ATP + PAS_chr1-1_0220_translocate_1 => H+ + Phosphate + ADP + PAS_chr1-1_0220_translocate_2  (cytoplasm)

1475. PAS_chr1-1_0220_Post_translation_PSTA_sec_SEC61SEC63C_complex
   PAS_chr1-1_0220_translocate_2 => PAS_chr1-1_0220_translocate_3  (cytoplasm)

1476. r_PAS_chr1-1_0221_peptide_translation
   2262 H2O + 1131 ATP + 1131 GTP + 23 L-Tyrosyl-tRNA(Tyr) + 29 L-Alanyl-tRNA(Ala) + 18 L-Arginyl-tRNA(Arg) + 20 L-Asparaginyl-tRNA(Asn) + 3 L-Cysteinyl-tRNA(Cys) + 13 L-Glutaminyl-tRNA(Gln) + 44 Glycyl-tRNA(Gly) + 10 L-Histidyl-tRNA(His) + 59 L-Isoleucyl-tRNA(Ile) + 70 L-Leucyl-tRNA(Leu) + 21 L-Lysine-tRNA (Lys) + 11 L-Methionyl-tRNA (Met) + 45 L-Phenylalanyl-tRNA(Phe) + 28 L-Prolyl-tRNA(Pro) + 54 L-Seryl-tRNA(Ser) + 17 L-Threonyl-tRNA(Thr) + 8 L-Tryptophanyl-tRNA(Trp) + 48 L-Valyl-tRNA(Val) + 17 L-Aspartyl-tRNA(Asp) + 27 L-Glutamyl-tRNA(Glu) => 2262 H+ + 2262 Phosphate + 1131 ADP + 1131 GDP + 23 tRNA(Tyr) + 29 tRNA(Ala) + 18 tRNA(Arg) + 20 tRNA(Asn) + 3 tRNA(Cys) + 13 tRNA(Gln) + 44 tRNA(Gly) + 10 tRNA(His) + 59 tRNA(Ile) + 70 tRNA(Leu) + 21 tRNA(Lys) + 11 tRNA(Met) + 45 tRNA(Phe) + 28 tRNA(Pro) + 54 tRNA(Ser) + 17 tRNA(Thr) + 8 tRNA(Trp) + 48 tRNA(Val) + 17 tRNA(Asp) + 27 tRNA (Glu) + PAS_chr1-1_0221_peptide  (cytoplasm)

1477. r_PAS_chr1-1_0233_peptide_translation
   1754 H2O + 877 ATP + 877 GTP + 14 L-Tyrosyl-tRNA(Tyr) + 31 L-Alanyl-tRNA(Ala) + 19 L-Arginyl-tRNA(Arg) + 16 L-Asparaginyl-tRNA(Asn) + L-Cysteinyl-tRNA(Cys) + 17 L-Glutaminyl-tRNA(Gln) + 35 Glycyl-tRNA(Gly) + 8 L-Histidyl-tRNA(His) + 34 L-Isoleucyl-tRNA(Ile) + 38 L-Leucyl-tRNA(Leu) + 35 L-Lysine-tRNA (Lys) + 12 L-Methionyl-tRNA (Met) + 17 L-Phenylalanyl-tRNA(Phe) + 15 L-Prolyl-tRNA(Pro) + 28 L-Seryl-tRNA(Ser) + 30 L-Threonyl-tRNA(Thr) + 5 L-Tryptophanyl-tRNA(Trp) + 30 L-Valyl-tRNA(Val) + 30 L-Aspartyl-tRNA(Asp) + 23 L-Glutamyl-tRNA(Glu) => 1754 H+ + 1754 Phosphate + 877 ADP + 877 GDP + 14 tRNA(Tyr) + 31 tRNA(Ala) + 19 tRNA(Arg) + 16 tRNA(Asn) + tRNA(Cys) + 17 tRNA(Gln) + 35 tRNA(Gly) + 8 tRNA(His) + 34 tRNA(Ile) + 38 tRNA(Leu) + 35 tRNA(Lys) + 12 tRNA(Met) + 17 tRNA(Phe) + 15 tRNA(Pro) + 28 tRNA(Ser) + 30 tRNA(Thr) + 5 tRNA(Trp) + 30 tRNA(Val) + 30 tRNA(Asp) + 23 tRNA (Glu) + PAS_chr1-1_0233_peptide  (cytoplasm)

1478. r_PAS_chr1-1_0241_peptide_translation
   2030 H2O + 1015 ATP + 1015 GTP + 18 L-Tyrosyl-tRNA(Tyr) + 26 L-Alanyl-tRNA(Ala) + 26 L-Arginyl-tRNA(Arg) + 26 L-Asparaginyl-tRNA(Asn) + 4 L-Cysteinyl-tRNA(Cys) + 12 L-Glutaminyl-tRNA(Gln) + 24 Glycyl-tRNA(Gly) + 15 L-Histidyl-tRNA(His) + 28 L-Isoleucyl-tRNA(Ile) + 59 L-Leucyl-tRNA(Leu) + 44 L-Lysine-tRNA (Lys) + 7 L-Methionyl-tRNA (Met) + 25 L-Phenylalanyl-tRNA(Phe) + 28 L-Prolyl-tRNA(Pro) + 39 L-Seryl-tRNA(Ser) + 27 L-Threonyl-tRNA(Thr) + 5 L-Tryptophanyl-tRNA(Trp) + 31 L-Valyl-tRNA(Val) + 27 L-Aspartyl-tRNA(Asp) + 36 L-Glutamyl-tRNA(Glu) => 2030 H+ + 2030 Phosphate + 1015 ADP + 1015 GDP + 18 tRNA(Tyr) + 26 tRNA(Ala) + 26 tRNA(Arg) + 26 tRNA(Asn) + 4 tRNA(Cys) + 12 tRNA(Gln) + 24 tRNA(Gly) + 15 tRNA(His) + 28 tRNA(Ile) + 59 tRNA(Leu) + 44 tRNA(Lys) + 7 tRNA(Met) + 25 tRNA(Phe) + 28 tRNA(Pro) + 39 tRNA(Ser) + 27 tRNA(Thr) + 5 tRNA(Trp) + 31 tRNA(Val) + 27 tRNA(Asp) + 36 tRNA (Glu) + PAS_chr1-1_0241_peptide  (cytoplasm)

1479. r_PAS_chr1-1_0243_peptide_translation
   1102 H2O + 551 ATP + 551 GTP + 9 L-Tyrosyl-tRNA(Tyr) + 5 L-Alanyl-tRNA(Ala) + 10 L-Arginyl-tRNA(Arg) + 15 L-Asparaginyl-tRNA(Asn) + 6 L-Cysteinyl-tRNA(Cys) + 17 L-Glutaminyl-tRNA(Gln) + 20 Glycyl-tRNA(Gly) + 8 L-Histidyl-tRNA(His) + 21 L-Isoleucyl-tRNA(Ile) + 29 L-Leucyl-tRNA(Leu) + 18 L-Lysine-tRNA (Lys) + 5 L-Methionyl-tRNA (Met) + 9 L-Phenylalanyl-tRNA(Phe) + 12 L-Prolyl-tRNA(Pro) + 28 L-Seryl-tRNA(Ser) + 21 L-Threonyl-tRNA(Thr) + L-Tryptophanyl-tRNA(Trp) + 15 L-Valyl-tRNA(Val) + 9 L-Aspartyl-tRNA(Asp) + 17 L-Glutamyl-tRNA(Glu) => 1102 H+ + 1102 Phosphate + 551 ADP + 551 GDP + 9 tRNA(Tyr) + 5 tRNA(Ala) + 10 tRNA(Arg) + 15 tRNA(Asn) + 6 tRNA(Cys) + 17 tRNA(Gln) + 20 tRNA(Gly) + 8 tRNA(His) + 21 tRNA(Ile) + 29 tRNA(Leu) + 18 tRNA(Lys) + 5 tRNA(Met) + 9 tRNA(Phe) + 12 tRNA(Pro) + 28 tRNA(Ser) + 21 tRNA(Thr) + tRNA(Trp) + 15 tRNA(Val) + 9 tRNA(Asp) + 17 tRNA (Glu) + PAS_chr1-1_0243_peptide  (cytoplasm)

1480. r_PAS_chr1-1_0259_peptide_translation
   814 H2O + 407 ATP + 407 GTP + 10 L-Tyrosyl-tRNA(Tyr) + 8 L-Alanyl-tRNA(Ala) + 6 L-Arginyl-tRNA(Arg) + 21 L-Asparaginyl-tRNA(Asn) + 5 L-Glutaminyl-tRNA(Gln) + 7 Glycyl-tRNA(Gly) + L-Histidyl-tRNA(His) + 7 L-Isoleucyl-tRNA(Ile) + 18 L-Leucyl-tRNA(Leu) + 25 L-Lysine-tRNA (Lys) + 5 L-Methionyl-tRNA (Met) + 11 L-Phenylalanyl-tRNA(Phe) + 7 L-Prolyl-tRNA(Pro) + 5 L-Seryl-tRNA(Ser) + L-Threonyl-tRNA(Thr) + 10 L-Valyl-tRNA(Val) + 34 L-Aspartyl-tRNA(Asp) + 22 L-Glutamyl-tRNA(Glu) => 814 H+ + 814 Phosphate + 407 ADP + 407 GDP + 10 tRNA(Tyr) + 8 tRNA(Ala) + 6 tRNA(Arg) + 21 tRNA(Asn) + 5 tRNA(Gln) + 7 tRNA(Gly) + tRNA(His) + 7 tRNA(Ile) + 18 tRNA(Leu) + 25 tRNA(Lys) + 5 tRNA(Met) + 11 tRNA(Phe) + 7 tRNA(Pro) + 5 tRNA(Ser) + tRNA(Thr) + 10 tRNA(Val) + 34 tRNA(Asp) + 22 tRNA (Glu) + PAS_chr1-1_0259_peptide  (cytoplasm)

1481. r_PAS_chr1-1_0262_peptide_translation
   870 H2O + 435 ATP + 435 GTP + 9 L-Tyrosyl-tRNA(Tyr) + 9 L-Alanyl-tRNA(Ala) + 14 L-Arginyl-tRNA(Arg) + 8 L-Asparaginyl-tRNA(Asn) + 4 L-Cysteinyl-tRNA(Cys) + 9 L-Glutaminyl-tRNA(Gln) + 19 Glycyl-tRNA(Gly) + L-Histidyl-tRNA(His) + 16 L-Isoleucyl-tRNA(Ile) + 22 L-Leucyl-tRNA(Leu) + 15 L-Lysine-tRNA (Lys) + 8 L-Methionyl-tRNA (Met) + 11 L-Phenylalanyl-tRNA(Phe) + 9 L-Prolyl-tRNA(Pro) + 10 L-Seryl-tRNA(Ser) + 10 L-Threonyl-tRNA(Thr) + 16 L-Valyl-tRNA(Val) + 13 L-Aspartyl-tRNA(Asp) + 14 L-Glutamyl-tRNA(Glu) => 870 H+ + 870 Phosphate + 435 ADP + 435 GDP + 9 tRNA(Tyr) + 9 tRNA(Ala) + 14 tRNA(Arg) + 8 tRNA(Asn) + 4 tRNA(Cys) + 9 tRNA(Gln) + 19 tRNA(Gly) + tRNA(His) + 16 tRNA(Ile) + 22 tRNA(Leu) + 15 tRNA(Lys) + 8 tRNA(Met) + 11 tRNA(Phe) + 9 tRNA(Pro) + 10 tRNA(Ser) + 10 tRNA(Thr) + 16 tRNA(Val) + 13 tRNA(Asp) + 14 tRNA (Glu) + PAS_chr1-1_0262_peptide  (cytoplasm)

1482. PAS_chr1-1_0262 folding into c
   PAS_chr1-1_0262_peptide => PAS_chr1-1_0262_folding  (cytoplasm)

1483. UPPRT_no_1_fwd_complex_formation
   PAS_chr1-1_0262_folding => UPPRT_no_1_fwd_complex  (cytoplasm)

1484. PAS_chr1-1_0262 Misfolding
   PAS_chr1-1_0262_folding => PAS_chr1-1_0262_misfolding  (cytoplasm)

1485. PAS_chr1-1_0262 Misfolding
   PAS_chr1-1_0262_misfolding => PAS_chr1-1_0262_subunit  (cytoplasm)

1486. r_PAS_chr1-1_0262_subunit_degradation
   280 H2O + 280 ATP + PAS_chr1-1_0262_subunit => 280 H+ + 280 Phosphate + 9 L-Glutamine + 14 L-Glutamate + 280 ADP + 8 L-Methionine + 10 L-Serine + 9 L-Alanine + 13 L-Aspartate + 19 Glycine + 8 L-Asparagine + 14 L-Arginine + 11 L-Phenylalanine + 15 L-Lysine + 9 L-Tyrosine + 10 L-Threonine + 4 L-Cysteine + 22 L-Leucine + L-Histidine + 16 L-Valine + 9 L-Proline + 16 L-Isoleucine  (cytoplasm)

1487. r_PAS_chr1-1_0266_peptide_translation
   3954 H2O + 1977 ATP + 1977 GTP + 36 L-Tyrosyl-tRNA(Tyr) + 59 L-Alanyl-tRNA(Ala) + 39 L-Arginyl-tRNA(Arg) + 43 L-Asparaginyl-tRNA(Asn) + 9 L-Cysteinyl-tRNA(Cys) + 31 L-Glutaminyl-tRNA(Gln) + 72 Glycyl-tRNA(Gly) + 30 L-Histidyl-tRNA(His) + 70 L-Isoleucyl-tRNA(Ile) + 106 L-Leucyl-tRNA(Leu) + 33 L-Lysine-tRNA (Lys) + 27 L-Methionyl-tRNA (Met) + 61 L-Phenylalanyl-tRNA(Phe) + 42 L-Prolyl-tRNA(Pro) + 100 L-Seryl-tRNA(Ser) + 45 L-Threonyl-tRNA(Thr) + 11 L-Tryptophanyl-tRNA(Trp) + 86 L-Valyl-tRNA(Val) + 33 L-Aspartyl-tRNA(Asp) + 55 L-Glutamyl-tRNA(Glu) => 3954 H+ + 3954 Phosphate + 1977 ADP + 1977 GDP + 36 tRNA(Tyr) + 59 tRNA(Ala) + 39 tRNA(Arg) + 43 tRNA(Asn) + 9 tRNA(Cys) + 31 tRNA(Gln) + 72 tRNA(Gly) + 30 tRNA(His) + 70 tRNA(Ile) + 106 tRNA(Leu) + 33 tRNA(Lys) + 27 tRNA(Met) + 61 tRNA(Phe) + 42 tRNA(Pro) + 100 tRNA(Ser) + 45 tRNA(Thr) + 11 tRNA(Trp) + 86 tRNA(Val) + 33 tRNA(Asp) + 55 tRNA (Glu) + PAS_chr1-1_0266_peptide  (cytoplasm)

1488. r_PAS_chr1-1_0275_peptide_translation
   934 H2O + 467 ATP + 467 GTP + 4 L-Tyrosyl-tRNA(Tyr) + 12 L-Alanyl-tRNA(Ala) + 10 L-Arginyl-tRNA(Arg) + 8 L-Asparaginyl-tRNA(Asn) + 5 L-Cysteinyl-tRNA(Cys) + 10 L-Glutaminyl-tRNA(Gln) + 21 Glycyl-tRNA(Gly) + 2 L-Histidyl-tRNA(His) + 14 L-Isoleucyl-tRNA(Ile) + 16 L-Leucyl-tRNA(Leu) + 17 L-Lysine-tRNA (Lys) + 6 L-Methionyl-tRNA (Met) + 6 L-Phenylalanyl-tRNA(Phe) + 9 L-Prolyl-tRNA(Pro) + 23 L-Seryl-tRNA(Ser) + 12 L-Threonyl-tRNA(Thr) + 3 L-Tryptophanyl-tRNA(Trp) + 29 L-Valyl-tRNA(Val) + 13 L-Aspartyl-tRNA(Asp) + 13 L-Glutamyl-tRNA(Glu) => 934 H+ + 934 Phosphate + 467 ADP + 467 GDP + 4 tRNA(Tyr) + 12 tRNA(Ala) + 10 tRNA(Arg) + 8 tRNA(Asn) + 5 tRNA(Cys) + 10 tRNA(Gln) + 21 tRNA(Gly) + 2 tRNA(His) + 14 tRNA(Ile) + 16 tRNA(Leu) + 17 tRNA(Lys) + 6 tRNA(Met) + 6 tRNA(Phe) + 9 tRNA(Pro) + 23 tRNA(Ser) + 12 tRNA(Thr) + 3 tRNA(Trp) + 29 tRNA(Val) + 13 tRNA(Asp) + 13 tRNA (Glu) + PAS_chr1-1_0275_peptide  (cytoplasm)

1489. PAS_chr1-1_0275 folding into c
   PAS_chr1-1_0275_peptide => PAS_chr1-1_0275_folding  (cytoplasm)

1490. SPODM_no_2_fwd_complex_formation
   PAS_chr1-1_0275_folding => SPODM_no_2_fwd_complex  (cytoplasm)

1491. SPODMm_no_4_fwd_complex_formation
   PAS_chr1-1_0275_folding => SPODMm_no_4_fwd_complex  (cytoplasm)

1492. PAS_chr1-1_0275 Misfolding
   PAS_chr1-1_0275_folding => PAS_chr1-1_0275_misfolding  (cytoplasm)

1493. PAS_chr1-1_0275 Misfolding
   PAS_chr1-1_0275_misfolding => PAS_chr1-1_0275_subunit  (cytoplasm)

1494. r_PAS_chr1-1_0275_subunit_degradation
   301 H2O + 301 ATP + PAS_chr1-1_0275_subunit => 301 H+ + 301 Phosphate + 10 L-Glutamine + 13 L-Glutamate + 301 ADP + 6 L-Methionine + 23 L-Serine + 12 L-Alanine + 13 L-Aspartate + 21 Glycine + 8 L-Asparagine + 10 L-Arginine + 3 L-Tryptophan + 6 L-Phenylalanine + 17 L-Lysine + 4 L-Tyrosine + 12 L-Threonine + 5 L-Cysteine + 16 L-Leucine + 2 L-Histidine + 29 L-Valine + 9 L-Proline + 14 L-Isoleucine  (cytoplasm)